Organism: Bos taurus
Category: Metabolic
Propagated by homology from PW032726

Description:
A triglyceride (TG, triacylglycerol, TAG, or triacylglyceride) is an ester derived from glycerol and three fatty acids. Triglycerides are the main constituents of body fat in humans and other animals, as well as vegetable fat. They are also present in the blood to enable the bidirectional transference of adipose fat and blood glucose from the liver, and are a major component of human skin oils (Wikipedia). De novo biosynthesis of triglycerides is also known as the phosphatidic acid pathway, and it is mainly associated with the liver and adipose tissue. All membrane-localized enzymes are coloured dark green in the image. First, dihydroxyacetone phosphate (or glycerone phosphate) from glycolysis is used by the cytosolic enzyme glycerol-3-phosphate dehydrogenase [NAD(+)] to synthesize sn-glycerol 3-phosphate. Second, the mitochondrial outer membrane enzyme glycerol-3-phosphate acyltransferase esterifies an acyl-group to the sn-1 position of sn-glycerol 3-phosphate to form 1-acyl-sn-glycerol 3-phosphate (lysophosphatidic acid or LPA). The next three steps are localized to the endoplasmic reticulum membrane. The enzyme 1-acyl-sn-glycerol-3-phosphate acyltransferase converts LPA into phosphatidic acid (1,2-diacyl-sn-glycerol 3-phosphate) by esterifying an acyl-group to the sn-2 position of the glycerol backbone. Next, magnesium-dependent phosphatidate phosphatase catalyzes the conversion of phosphatidic acid into diacylglycerol. Last, the enzyme diacylglycerol O-acyltransferase synthesizes triacylglycerol from diacylglycerol and a fatty acyl-CoA.

Proteins:
Glycerol-3-phosphate dehydrogenase [NAD(+)], cytoplasmic (GPD1, Q5EA88); Dihydroxyacetone phosphate acyltransferase (GNPAT, A4IF87); Lipin 1 (LPIN1, E1BPE8); Diacylglycerol O-acyltransferase 1 (DGAT1, Q8MK44); 1-acyl-sn-glycerol-3-phosphate acyltransferase alpha (AGPAT1, Q95JH2)

Metabolites:
Coenzyme A; DG(10:0/18:0/0:0); Decanoyl-CoA; Dihydroxyacetone phosphate; Glycerol 3-phosphate; Hydrogen Ion; Isotetradecanoyl-CoA; LPA(10:0/0:0); NAD; NADH; PA(10:0/18:0); Phosphate; Stearoyl-CoA; TG(10:0/18:0/i-14:0); Water

Steps:
1. NADH + Dihydroxyacetone phosphate + Hydrogen Ion => NAD + Glycerol 3-phosphate; catalyst: Glycerol-3-phosphate dehydrogenase [NAD(+)], cytoplasmic (GPD1)
2. Decanoyl-CoA + Glycerol 3-phosphate => Coenzyme A + LPA(10:0/0:0); catalyst: Dihydroxyacetone phosphate acyltransferase (GNPAT)
3. Transport: LPA(10:0/0:0) [Mitochondrial Outer Membrane] => LPA(10:0/0:0) [Endoplasmic Reticulum Membrane]
4. Stearoyl-CoA + LPA(10:0/0:0) => Coenzyme A + PA(10:0/18:0); catalyst: 1-acyl-sn-glycerol-3-phosphate acyltransferase alpha (AGPAT1)
5. Water + PA(10:0/18:0) => DG(10:0/18:0/0:0) + Phosphate; catalyst: Lipin 1 (LPIN1)
6. Isotetradecanoyl-CoA + DG(10:0/18:0/0:0) => Coenzyme A + TG(10:0/18:0/i-14:0); catalyst: Diacylglycerol O-acyltransferase 1 (DGAT1)

Linked pathways:
Glycolysis via Dihydroxyacetone phosphate

References:
PMID 8944226

Pathway: De Novo Triacylglycerol Biosynthesis TG(10:0/18:0/i-14:0) (SMP0108667, PW109709)